Glutamate metabolism in Homo sapiens
Subsystem of HL_60_TB_Zielinski_2017_core (PhysiCelldFBA/dfba_sbml_models), a genome-scale metabolic model of Homo sapiens. It holds 4 reactions and 6 genes.
The model file names no subsystems; reactions are grouped by the subsystem or pathway that their identifiers have in BiGG, VMH, KEGG or MetaCyc, so a group may be only a fragment of its pathway.

1. carbamoyl-phosphate synthase (ammonia) (mitochondria, EC 6.3.4.16, 6.3.5.5
   2 ATP + Bicarbonate + Ammonium → 2 ADP + Carbamoyl phosphate + 2 H+ + Phosphate  (mitochondrion)
   Genes: CPS1 or CPS1

2. glutaminase (mitochondrial), EC 1.4.1.13, 1.4.7.1, 3.5.1.2
   L-Glutamine + H2O → L-Glutamate + Ammonium  (mitochondrion)
   Genes: GLS or GLS2 or GLS2

3. glutamate dehydrogenase (NADP), mitochondrial, EC 1.4.1.13, 1.4.1.3, 1.4.1.4
   L-Glutamate + H2O + NADP+ → 2-Oxoglutarate + H+ + NADPH + Ammonium  (mitochondrion)
   Genes: GLUD2 or GLUD1

4. 1-pyrroline-5-carboxylate dehydrogenase, mitochondrial, EC 1.2.1.88, 1.5.1.12
   1-Pyrroline-5-carboxylate + 2 H2O + NADP+ → L-Glutamate + H+ + NADPH  (mitochondrion)
   Genes: ALDH4A1 or ALDH4A1

Genes: CPS1, GLUD2, GLUD1, GLS, GLS2, ALDH4A1